Phycisphaera-mikurensis (paromita98/RECONSTRUCTION-OF-GENOME-SCALE-METABOLIC-MODEL): Calvin-Benson-Bassham cycle
Organism: Phycisphaera mikurensis
22 reactions and 4 genes.

- H2O + D-fructose-1,6-bisphosphate → Phosphate + D-fructose-6-phosphate in the cytosol. D-Fructose-1,6-bisphosphate 1-phosphohydrolase (EC 3.1.3.11), encoded by NC_017080_1_710762_711706.
- D-fructose-6-phosphate + Glyceraldehyde3-phosphate ⇌ D-Xylulose5-phosphate + D-Erythrose4-phosphate in the cytosol. D-Fructose 6-phosphate:D-glyceraldehyde-3-phosphate glycolaldehyde transferase (EC 2.2.1.1), no gene assigned.
- D-Ribulose5-phosphate ⇌ D-Xylulose5-phosphate in the cytosol. D-Ribulose-5-phosphate 3-epimerase (EC 5.1.3.1), no gene assigned.
- Glyceraldehyde3-phosphate + Sedoheptulose7-phosphate ⇌ ribose-5-phosphate + D-Xylulose5-phosphate in the cytosol. Sedoheptulose-7-phosphate:D-glyceraldehyde-3-phosphate glycolaldehyde transferase (EC 2.2.1.1), no gene assigned.
- ribose-5-phosphate ⇌ D-Ribulose5-phosphate in the cytosol. D-ribose-5-phosphate aldose-ketose-isomerase (EC 5.3.1.6), no gene assigned.
- alpha-D-Ribose 5-phosphate ⇌ D-Ribulose5-phosphate in the cytosol. D-ribose-5-phosphate aldose-ketose-isomerase (EC 5.3.1.6), no gene assigned.
- ribose-5-phosphate + Aminofructose 6-phosphate ⇌ Sedoheptulose7-phosphate + Iminoerythrose 4-phosphate in the cytosol. sedoheptulose-7-phosphate:D-glyceraldehyde-3-phosphate glycolaldehydetransferase (EC 2.2.1.1), no gene assigned.
- TPP + Sedoheptulose7-phosphate ⇌ ribose-5-phosphate + 2-(1,2-Dihydroxyethyl)-TPP in the cytosol. D-Sedoheptulose-7-phosphate:thiamin diphosphate glycolaldehydetransferase (EC 2.2.1.1), no gene assigned.
- TPP + D-Xylulose5-phosphate ⇌ Glyceraldehyde3-phosphate + 2-(1,2-Dihydroxyethyl)-TPP in the cytosol. D-xylulose-5-phosphate:thiamin diphosphate glycolaldehydetransferase (EC 2.2.1.1), no gene assigned.
- Glyceraldehyde3-phosphate ⇌ Glycerone-phosphate in the cytosol. D-glyceraldehyde-3-phosphate aldose-ketose-isomerase (EC 5.3.1.1), encoded by NC_017080_1_574546_573803.
- D-fructose-1,6-bisphosphate ⇌ Glycerone-phosphate + Glyceraldehyde3-phosphate in the cytosol. D-fructose-1,6-bisphosphate D-glyceraldehyde-3-phosphate-lyase (glycerone-phosphate-forming) (EC 4.1.2.13, 4.1.2.7), encoded by NC_017080_1_3485669_3484695.
- Sedoheptulose 1,7-bisphosphate ⇌ Glycerone-phosphate + D-Erythrose4-phosphate in the cytosol. Sedoheptulose 1,7-bisphosphate D-glyceraldehyde-3-phosphate-lyase (EC 4.1.2.13, 4.1.2.7), encoded by NC_017080_1_3485669_3484695.
- D-fructose-1-phosphate ⇌ Glycerone-phosphate + D-Glyceraldehyde in the cytosol. D-Fructose 1-phosphate D-glyceraldehyde-3-phosphate-lyase (EC 4.1.2.13, 4.1.2.7), encoded by NC_017080_1_3485669_3484695.
- 1,6-di-O-phosphonato-beta-D-fructofuranose ⇌ Glycerone-phosphate + Glyceraldehyde3-phosphate in the cytosol. beta-D-fructose-1,6-bisphosphate D-glyceraldehyde-3-phosphate-lyase (glycerone-phosphate-forming) (EC 4.1.2.13, 4.1.2.7), encoded by NC_017080_1_3485669_3484695.
- Glyceraldehyde3-phosphate + Sedoheptulose7-phosphate ⇌ D-Xylulose5-phosphate + alpha-D-Ribose 5-phosphate in the cytosol. Sedoheptulose-7-phosphate:D-glyceraldehyde-3-phosphate glycolaldehyde transferase (EC 2.2.1.1), no gene assigned.
- Glyceraldehyde3-phosphate + 6-O-phosphonato-beta-D-fructofuranose ⇌ D-Xylulose5-phosphate + D-Erythrose4-phosphate in the cytosol. beta-D-Fructose 6-phosphate:D-glyceraldehyde-3-phosphate glycolaldehyde transferase (EC 2.2.1.1), no gene assigned.
- Aminofructose 6-phosphate + alpha-D-Ribose 5-phosphate ⇌ Sedoheptulose7-phosphate + Iminoerythrose 4-phosphate in the cytosol. sedoheptulose-7-phosphate:D-glyceraldehyde-3-phosphate glycolaldehydetransferase (EC 2.2.1.1), no gene assigned.
- TPP + Sedoheptulose7-phosphate ⇌ 2-(1,2-Dihydroxyethyl)-TPP + alpha-D-Ribose 5-phosphate in the cytosol. D-Sedoheptulose-7-phosphate:thiamin diphosphate glycolaldehydetransferase (EC 2.2.1.1), no gene assigned.
- ATP + 3-Phosphoglycerate ⇌ ADP + 1,3-Bisphospho-D-glycerate in the cytosol. ATP:3-phospho-D-glycerate 1-phosphotransferase (EC 2.7.2.3), encoded by NC_017080_1_1474705_1475892.
- H2O + 1,6-di-O-phosphonato-beta-D-fructofuranose → Phosphate + 6-O-phosphonato-beta-D-fructofuranose in the cytosol. beta-D-Fructose 1,6-bisphosphate 1-phosphohydrolase (EC 3.1.3.11), encoded by NC_017080_1_710762_711706.
- H2O + 1,6-di-O-phosphonato-beta-D-fructofuranose → Phosphate + D-fructose-6-phosphate in the cytosol. Fructose-bisphosphatase (EC 3.1.3.11), encoded by NC_017080_1_710762_711706.
- L-ribulose-5-phosphate ⇌ L-Xylulose 5-phosphate in the cytosol. Ribulose Phosphate 3 Epimerase (EC 5.1.3.1), no gene assigned.

Genes: NC_017080_1_710762_711706, NC_017080_1_574546_573803, NC_017080_1_3485669_3484695, NC_017080_1_1474705_1475892